Organism: Bos taurus
Category: Metabolic

## Reactions
1. NADH + Dihydroxyacetone phosphate + Hydrogen Ion => NAD + Glycerol 3-phosphate; catalysed by Glycerol-3-phosphate dehydrogenase [NAD(+)], cytoplasmic (GPD1)
2. Palmityl-CoA + Glycerol 3-phosphate => Coenzyme A + LPA(16:0/0:0); catalysed by Dihydroxyacetone phosphate acyltransferase (GNPAT)
3. Transport: LPA(16:0/0:0) [Mitochondrial Outer Membrane] => LPA(16:0/0:0) [Endoplasmic Reticulum Membrane]
4. LPA(16:0/0:0) + gamma-Linolenoyl-CoA => Coenzyme A + PA(16:0/18:3(6Z,9Z,12Z)); catalysed by 1-acyl-sn-glycerol-3-phosphate acyltransferase alpha (AGPAT1)
5. PA(16:0/18:3(6Z,9Z,12Z)) + Water => DG(16:0/18:3(6Z,9Z,12Z)/0:0) + Phosphate; catalysed by Lipin 1 (LPIN1)
6. DG(16:0/18:3(6Z,9Z,12Z)/0:0) + Stearidonoyl-CoA => Coenzyme A + TG(16:0/18:3(6Z,9Z,12Z)/18:4(6Z,9Z,12Z,15Z)); catalysed by Diacylglycerol O-acyltransferase 1 (DGAT1)

## Linked pathways
Glycolysis via Dihydroxyacetone phosphate

## Proteins
Glycerol-3-phosphate dehydrogenase [NAD(+)], cytoplasmic (GPD1, Q5EA88); Dihydroxyacetone phosphate acyltransferase (GNPAT, A4IF87); Lipin 1 (LPIN1, E1BPE8); Diacylglycerol O-acyltransferase 1 (DGAT1, Q8MK44); 1-acyl-sn-glycerol-3-phosphate acyltransferase alpha (AGPAT1, Q95JH2)

## Metabolites
Coenzyme A; DG(16:0/18:3(6Z,9Z,12Z)/0:0); Dihydroxyacetone phosphate; Glycerol 3-phosphate; Hydrogen Ion; LPA(16:0/0:0); NAD; NADH; PA(16:0/18:3(6Z,9Z,12Z)); Palmityl-CoA; Phosphate; Stearidonoyl-CoA; TG(16:0/18:3(6Z,9Z,12Z)/18:4(6Z,9Z,12Z,15Z)); Water; gamma-Linolenoyl-CoA

## Summary
A triglyceride (TG, triacylglycerol, TAG, or triacylglyceride) is an ester derived from glycerol and three fatty acids. Triglycerides are the main constituents of body fat in humans and other animals, as well as vegetable fat. They are also present in the blood to enable the bidirectional transference of adipose fat and blood glucose from the liver, and are a major component of human skin oils (Wikipedia). De novo biosynthesis of triglycerides is also known as the phosphatidic acid pathway, and it is mainly associated with the liver and adipose tissue. All membrane-localized enzymes are coloured dark green in the image. First, dihydroxyacetone phosphate (or glycerone phosphate) from glycolysis is used by the cytosolic enzyme glycerol-3-phosphate dehydrogenase [NAD(+)] to synthesize sn-glycerol 3-phosphate. Second, the mitochondrial outer membrane enzyme glycerol-3-phosphate acyltransferase esterifies an acyl-group to the sn-1 position of sn-glycerol 3-phosphate to form 1-acyl-sn-glycerol 3-phosphate (lysophosphatidic acid or LPA). The next three steps are localized to the endoplasmic reticulum membrane. The enzyme 1-acyl-sn-glycerol-3-phosphate acyltransferase converts LPA into phosphatidic acid (1,2-diacyl-sn-glycerol 3-phosphate) by esterifying an acyl-group to the sn-2 position of the glycerol backbone. Next, magnesium-dependent phosphatidate phosphatase catalyzes the conversion of phosphatidic acid into diacylglycerol. Last, the enzyme diacylglycerol O-acyltransferase synthesizes triacylglycerol from diacylglycerol and a fatty acyl-CoA.

Pathway: De Novo Triacylglycerol Biosynthesis TG(16:0/18:3(6Z,9Z,12Z)/18:4(6Z,9Z,12Z,15Z)) (SMP0074014, PW075030)